Path2Models BMID000000142396: D-Glutamine and D-glutamate metabolism
Organism: Mycobacterium tuberculosis UT205
6 reactions and 9 genes.
The model assigns no subsystems; reactions are grouped by the KEGG pathway of their KEGG reaction, so a group may be only a fragment of its pathway. Arrows are two-way because the pipeline did not curate directions.

reaction | equation | compartment | EC | gene rule | PMID
MNXR5205_i: UDP-N-acetylmuramoyl-L-alanine:D-glutamate ligase(ADP-forming) | H(+) + ADP + phosphate + UDP-N-acetylmuramoyl-L-alanyl-D-glutamate(4-) ⇌ UDP-N-acetylmuramoyl-L-alaninate(3-) + ATP + D-glutamate | intracellular | 6.3.2.9 | UDA_2155c | -
MNXR31606_i: glutamate racemase | L-glutamate ⇌ D-glutamate | intracellular | 5.1.1.3 | UDA_1338 | -
MNXR55986_i: UDP-N-acetylmuramate:L-alanine ligase (ADP-forming) | H(+) + UDP-N-acetylmuramoyl-L-alaninate(3-) + ADP + phosphate ⇌ ATP + L-alanine zwitterion + UDP-N-acetyl-alpha-D-muramate | intracellular | 6.3.2.8 | UDA_2152c | -
MNXR32746_i: L-Glutamine amidohydrolase | H2O + L-glutamine zwitterion ⇌ NH4(+) + L-glutamate | intracellular | 1.4.1.13, 1.4.7.1, 3.5.1.2, 3.5.1.38, 4.3.3.6, 6.3.5.4, 6.3.5.5 | UDA_1878 or UDA_2220 or UDA_2222c | -
MNXR32818_i: L-glutamate:NAD+ oxidoreductase (deaminating) | H2O + NAD(+) + L-glutamate ⇌ H(+) + NADH(2-) + NH4(+) + 2-oxoglutarate | intracellular | 1.4.1.2, 1.4.1.3, 1.4.1.4 | UDA_2476c or UDA_3858c or UDA_3859c | -
MNXR33333_i: L-Glutamate:NADP+ oxidoreductase (deaminating) | H2O + NADP(+) + L-glutamate ⇌ H(+) + NH4(+) + 2-oxoglutarate + NADPH | intracellular | 1.4.1.13, 1.4.1.2, 1.4.1.3, 1.4.1.4 | UDA_2476c or UDA_3858c or UDA_3859c | -